One subsystem of 664662.50 (emmamglass/PATHGENN), a genome-scale metabolic model of Borreliella bavariensis: 9 reactions and 6 genes.
The model file names no subsystems; reactions are grouped by the subsystem or pathway that their identifiers have in BiGG, VMH, KEGG or MetaCyc, so a group may be only a fragment of its pathway.
Identifiers like had:CDV25_04960 are KEGG genes, often of other species, which seem to stand in for this genome's matching genes.

1. S-Adenosyl-L-methionine:phosphatidylethanolamine N-methyltransferase, EC 2.1.1.17
   Phosphatidylethanolamine + S-Adenosyl-L-methionine ⇌ Phosphatidyl-N-methylethanolamine + S-Adenosyl-homocysteine + H+  (cytosol)
   Genes: had:CDV25_04960

2. S-Adenosyl-L-Methionine:Phosphatidyl-N-Dimethylethanolamine N-Methyltransferase, EC 2.1.1.71
   Phosphatidyl-N-dimethylethanolamine + S-Adenosyl-L-methionine ⇌ Lecithin + S-Adenosyl-homocysteine + H+  (cytosol)
   Genes: had:CDV25_04960

3. Phosphatidyl-N-Methylethanolamine N-Methyltransferase, EC 2.1.1.71
   S-Adenosyl-L-methionine + Phosphatidyl-N-methylethanolamine ⇌ S-Adenosyl-homocysteine + H+ + Phosphatidyl-N-dimethylethanolamine  (cytosol)
   Genes: had:CDV25_04960

4. CDP-diacylglycerol:choline O-phosphatidyltransferase, EC 2.7.8.24
   Choline + CDP-diacylglycerol ⇌ CMP + H+ + Lecithin  (cytosol)
   Genes: bga:BG0251

5. CTP:phosphatidate cytidyltransferase, EC 2.7.7.41
   1,2-diacyl-sn-glycerol 3-phosphate + CTP ⇌ CDP-diacylglycerol + PPi  (cytosol)
   Genes: bga:BG0120

6. CDPdiacylglycerol:sn-glycerol-3-phosphate 3-phosphatidyltransferase, EC 2.7.8.5
   Glycerol-3-phosphate + CDP-diacylglycerol ⇌ Phosphatidylglycerophosphate + CMP + H+  (cytosol)
   Genes: bga:BG0743

7. RXN-6841, EC 1.1.5.3, 1.1.99.5
   Glycerol-3-phosphate + FAD ⇌ Glycerone-phosphate + FADH2  (cytosol)
   Genes: bga:BG0245

8. 1.1.1.8-RXN, EC 1.1.1.94
   NAD + Glycerol-3-phosphate ⇌ NADH + H+ + Glycerone-phosphate  (cytosol)
   Genes: bga:BG0367

9. Glycerol-3-Phosphate Dehydrogenase (Nad(P)+)-(Nadp), EC 1.1.1.94
   NADP + Glycerol-3-phosphate ⇌ NADPH + H+ + Glycerone-phosphate  (cytosol)
   Genes: bga:BG0367

Genes: had:CDV25_04960, bga:BG0120, bga:BG0245, bga:BG0251, bga:BG0367, bga:BG0743

Subsystem: Glycerophospholipid metabolism